One subsystem of AGORA2 Klebsiella pneumoniae UHKPC24, a genome-scale metabolic model of Klebsiella pneumoniae UHKPC24, version 2.01: 6 reactions and 20 genes.
Reactions are grouped by the subsystem they have in other AGORA2 strains.

1. Retinol Dehydrogenase (All-Trans), EC 1.1.1.1, 1.1.1.105
   NAD+ + All-trans-Retinol ⇌ H+ + NADH + All-trans-Retinal  (cytoplasm)
   Genes: HK35_RS0127080 or WP_004151427.1 or HK35_RS08320 or WP_004151164.1 or WP_002904422.1 or HK35_RS25980 or HK35_RS04320 or WP_002886990.1 or WP_002901714.1 or HK35_RS10115 or HK35_RS23010 or WP_004151585.1 or WP_002901258.1 or HK35_RS07990

2. Retinal Dehydrogenase, EC 1.2.1.36
   H2O + NAD+ + All-trans-Retinal → 2 H+ + NADH + all-trans-retinoate  (cytoplasm)
   Genes: WP_004151587.1 or HK35_RS03600

3. Retinol Isomerase (11-Cis), EC 5.2.1.7
   All-trans-Retinol ⇌ 11-cis-retinol  (cytoplasm)
   Genes: WP_002922909.1

4. Long-Chain-Alcohol O-Fatty-Acyltransferase, EC 2.3.1.75, 2.3.1.76, 2.3.1.135
   Palmitoyl-CoA (n-C16:0CoA) + 11-cis-retinol ⇌ 11-Cis-Retinyl-Palmitate + CoA  (cytoplasm)
   Genes: WP_002913722.1 or HK35_RS15560 or WP_002913196.1

5. Acyl-CoA:retinol O-acyltransferase
   Acyl coenzyme A + All-trans-Retinol ⇌ Retinyl Ester + CoA + H+  (cytoplasm)
   Genes: WP_002913196.1 or HK35_RS15560 or WP_002913722.1

6. retinal:NAD+ oxidoreductase
   9-cis-Retinal + H2O + NAD+ ⇌ 9-cis-retinoate + 2 H+ + NADH  (cytoplasm)
   Genes: HK35_RS03600 or WP_004151587.1

Subsystem: Vitamin A metabolism